Entner-Doudoroff shunt in Blautia producta
Subsystem of YL58 (AGStecher/OMM12-Resource), a genome-scale metabolic model of Blautia producta. It holds 5 reactions and 4 genes.

- 6-Phospho-D-gluconate => H2O + 2-Keto-3-deoxy-6-phosphogluconate in the cytosol. 6-Phospho-D-gluconate hydro-lyase(2-dehydro-3-deoxy-6-phospho-D-gluconate-forming) (EC 4.2.1.12), encoded by QQQ91221_1 or QQQ92585_1. KEGG R02036; MetaNetX MNXR97898.
- 2-Keto-3-deoxy-6-phosphogluconate <=> Pyruvate + Glyceraldehyde3-phosphate in the cytosol. 2-dehydro-3-deoxy-D-gluconate-6-phosphate D-glyceraldehyde-3-phosphate-lyase (EC 4.1.2.55, 4.1.2.14), no gene assigned. KEGG R05605; MetaNetX MNXR97897.
- 2-Dehydro-3-deoxy-D-galactonate 6-phosphate <=> Pyruvate + Glyceraldehyde3-phosphate in the cytosol. 2-dehydro-3-deoxy-D-galactonate-6-phosphate D-glyceraldehyde-3-phosphate-lyase (pyruvate-forming) (EC 4.1.2.55, 4.1.2.14), no gene assigned. KEGG R01064; MetaNetX MNXR97220.
- (2R)-2-hydroxy-4-oxopentanedioate <=> Pyruvate + Glyoxalate in the cytosol. D-4-Hydroxy-2-oxoglutarate glyoxylate-lyase (EC 4.1.1.112, 4.1.1.3, 7.2.4.2), encoded by QQQ92900_1 and QQQ92901_1.
- 6-Phospho-D-gluconate => H2O + 2-Dehydro-3-deoxy-D-galactonate 6-phosphate in the cytosol. 6-Phospho-D-gluconate hydro-lyase(2-dehydro-3-deoxy-6-phospho-D-gluconate-forming) (EC 4.2.1.12), encoded by QQQ91221_1 or QQQ92585_1.

Genes: QQQ91221_1, QQQ92585_1, QQQ92900_1, QQQ92901_1